A KEGG organism pathway
Organism: Aricia agestis (brown argus) (Eukaryotes > Animals > Insects > Lepidoptera)
Projected from a reference pathway through KEGG orthologs, so not all of it need apply to this organism.

Reactions:
* Sulfate => Adenylyl sulfate. ATP + Sulfate <=> Diphosphate + Adenylyl sulfate (R00529, EC 2.7.7.4). Catalysed by 3'-phosphoadenosine 5'-phosphosulfate synthase: Papss (121730910).
* Adenylyl sulfate => 3'-Phosphoadenylyl sulfate. ATP + Adenylyl sulfate <=> ADP + 3'-Phosphoadenylyl sulfate (R00509, EC 2.7.1.25). Catalysed by 3'-phosphoadenosine 5'-phosphosulfate synthase: Papss.
* Hydrogen sulfide => L-Cysteine. O-Acetyl-L-serine + Hydrogen sulfide <=> L-Cysteine + Acetate (R00897, EC 2.5.1.47). Catalysed by cysteine synthase: 121739021, 121739214.

Name of this pathway: Sulfur cycle - Aricia agestis (brown argus)
KEGG pathway aage01320
Class: Pathway map

Sulfur is one of the six most common chemical elements CHNOPS that constitute living organisms. This map shows a biogeochemical cycle of sulfur compounds and how different microorganisms are responsible for chemical transformations under different environments including atmospheric, hydrospheric and lithospheric environments. Details of chemical reactions and responsible enzymes are shown in map00920 for Sulfur metabolism. Here chemical transformations are represented by KEGG modules, including sulfur reduction from elemental sulfur to hydrogen sulfide by sulfur-reducing bacteria and archaea, sulfide oxidation from hydrogen sulfide to elemental sulfur by sulfur-oxidizing phototrophs, sulfur oxidataion from thiosulfate to sulfate by sulfur-oxidizing chemotrophs, dissimilatory sulfate reduction by sulfate-reducing bacteria and archaea, and assimilatory sulfate reduction by both prokaryotes and eukaryotes excluding animals.
